Pathway: Purine metabolism - Geobacillus sp. 12AMOR1
KEGG pathway gea00230
Organism: Geobacillus sp. 12AMOR1 (Prokaryotes > Bacteria > Bacilli > Geobacillus)
Projected from a reference pathway through KEGG orthologs, so not all of it need apply to this organism.
Class: Metabolism > Nucleotide metabolism

De novo purine biosynthesis, PRPP + glutamine => IMP (module M00048, complete in this genome):
Step 1: 5-Phospho-alpha-D-ribose 1-diphosphate + L-Glutamine => 5-Phosphoribosylamine. 5-Phosphoribosylamine + Diphosphate + L-Glutamate <=> L-Glutamine + 5-Phospho-alpha-D-ribose 1-diphosphate + H2O (R01072, EC 2.4.2.14). Catalysed by amidophosphoribosyltransferase: purF (GARCT_00324).
Step 2: 5-Phosphoribosylamine => 5'-Phosphoribosylglycinamide. ATP + 5-Phosphoribosylamine + Glycine <=> ADP + Orthophosphate + 5'-Phosphoribosylglycinamide (R04144, EC 6.3.4.13). Catalysed by phosphoribosylamine---glycine ligase: purD (GARCT_00328).
Step 3: 5'-Phosphoribosylglycinamide => 5'-Phosphoribosyl-N-formylglycinamide. 10-Formyltetrahydrofolate + 5'-Phosphoribosylglycinamide <=> Tetrahydrofolate + 5'-Phosphoribosyl-N-formylglycinamide (R04325, EC 2.1.2.2). Catalysed by phosphoribosylglycinamide formyltransferase 1: purN (GARCT_00326).
Step 4: 5'-Phosphoribosyl-N-formylglycinamide => 2-(Formamido)-N1-(5'-phosphoribosyl)acetamidine. ATP + 5'-Phosphoribosyl-N-formylglycinamide + L-Glutamine + H2O <=> ADP + Orthophosphate + 2-(Formamido)-N1-(5'-phosphoribosyl)acetamidine + L-Glutamate (R04463, EC 6.3.5.3). Catalysed by phosphoribosylformylglycinamidine synthase subunit PurS: GARCT_00321; phosphoribosylformylglycinamidine synthase subunit PurQ / glutaminase: purQ (GARCT_00322); phosphoribosylformylglycinamidine synthase subunit PurL: purL (GARCT_00323).
Step 5: 2-(Formamido)-N1-(5'-phosphoribosyl)acetamidine => Aminoimidazole ribotide. ATP + 2-(Formamido)-N1-(5'-phosphoribosyl)acetamidine <=> ADP + Orthophosphate + Aminoimidazole ribotide (R04208, EC 6.3.3.1). Catalysed by phosphoribosylformylglycinamidine cyclo-ligase: purM (GARCT_00325).
Step 6: Aminoimidazole ribotide => 5-Carboxyamino-1-(5-phospho-D-ribosyl)imidazole. ATP + Aminoimidazole ribotide + HCO3- <=> ADP + Orthophosphate + 5-Carboxyamino-1-(5-phospho-D-ribosyl)imidazole (R07404, EC 6.3.4.18). Catalysed by 5-(carboxyamino)imidazole ribonucleotide synthase: purK (GARCT_00318).
Step 7: 5-Carboxyamino-1-(5-phospho-D-ribosyl)imidazole <=> 1-(5-Phospho-D-ribosyl)-5-amino-4-imidazolecarboxylate (R07405, EC 5.4.99.18). Catalysed by 5-(carboxyamino)imidazole ribonucleotide mutase: purE (GARCT_00317).
Step 8: 1-(5-Phospho-D-ribosyl)-5-amino-4-imidazolecarboxylate <=> 1-(5'-Phosphoribosyl)-5-amino-4-(N-succinocarboxamide)-imidazole. ATP + 1-(5-Phospho-D-ribosyl)-5-amino-4-imidazolecarboxylate + L-Aspartate <=> ADP + Orthophosphate + 1-(5'-Phosphoribosyl)-5-amino-4-(N-succinocarboxamide)-imidazole (R04591, EC 6.3.2.6). Catalysed by phosphoribosylaminoimidazole-succinocarboxamide synthase: purC (GARCT_00320).
Step 9: 1-(5'-Phosphoribosyl)-5-amino-4-(N-succinocarboxamide)-imidazole <=> 1-(5'-Phosphoribosyl)-5-amino-4-imidazolecarboxamide. 1-(5'-Phosphoribosyl)-5-amino-4-(N-succinocarboxamide)-imidazole <=> Fumarate + 1-(5'-Phosphoribosyl)-5-amino-4-imidazolecarboxamide (R04559, EC 4.3.2.2). Catalysed by adenylosuccinate lyase: purB (GARCT_00319).
Step 10: 1-(5'-Phosphoribosyl)-5-amino-4-imidazolecarboxamide => 1-(5'-Phosphoribosyl)-5-formamido-4-imidazolecarboxamide. 10-Formyltetrahydrofolate + 1-(5'-Phosphoribosyl)-5-amino-4-imidazolecarboxamide <=> Tetrahydrofolate + 1-(5'-Phosphoribosyl)-5-formamido-4-imidazolecarboxamide (R04560, EC 2.1.2.3). Catalysed by phosphoribosylaminoimidazolecarboxamide formyltransferase / IMP cyclohydrolase: purH (GARCT_00327).
Step 11: 1-(5'-Phosphoribosyl)-5-formamido-4-imidazolecarboxamide <=> IMP. IMP + H2O <=> 1-(5'-Phosphoribosyl)-5-formamido-4-imidazolecarboxamide (R01127, EC 3.5.4.10). Catalysed by phosphoribosylaminoimidazolecarboxamide formyltransferase / IMP cyclohydrolase: purH.

Adenine ribonucleotide biosynthesis, IMP => ADP,ATP (module M00049, complete in this genome):
Step 1: IMP => N6-(1,2-Dicarboxyethyl)-AMP. GTP + IMP + L-Aspartate <=> GDP + Orthophosphate + N6-(1,2-Dicarboxyethyl)-AMP (R01135, EC 6.3.4.4). Catalysed by adenylosuccinate synthase: purA (GARCT_03459).
Step 2: N6-(1,2-Dicarboxyethyl)-AMP => AMP. N6-(1,2-Dicarboxyethyl)-AMP <=> Fumarate + AMP (R01083, EC 4.3.2.2). Catalysed by adenylosuccinate lyase: purB.
Step 3: AMP <=> ADP. ATP + AMP <=> 2 ADP (R00127, EC 2.7.4.3). Catalysed by adenylate kinase: adk (GARCT_00154).
Step 4: ADP <=> ATP. ATP + NDP <=> ADP + Nucleoside triphosphate (R00331, EC 2.7.4.6). Catalysed by nucleoside-diphosphate kinase: ndk (GARCT_02186).

Guanine ribonucleotide biosynthesis, IMP => GDP,GTP (module M00050, complete in this genome):
Step 1: IMP => Xanthosine 5'-phosphate. IMP + NAD+ + H2O <=> Xanthosine 5'-phosphate + NADH + H+ (R01130, EC 1.1.1.205). Catalysed by IMP dehydrogenase: guaB_1 (GARCT_00014).
Step 2: Xanthosine 5'-phosphate => GMP. ATP + Xanthosine 5'-phosphate + Ammonia <=> AMP + Diphosphate + GMP (R01230, EC 6.3.5.2). Catalysed by GMP synthase (glutamine-hydrolysing): guaA (GARCT_00310). Alternatively: ATP + Xanthosine 5'-phosphate + L-Glutamine + H2O <=> AMP + Diphosphate + GMP + L-Glutamate (R01231, EC 6.3.5.2). Catalysed by GMP synthase (glutamine-hydrolysing): guaA.
Step 3: GMP <=> GDP. ATP + GMP <=> ADP + GDP (R00332, EC 2.7.4.8). Catalysed by guanylate kinase: gmk (GARCT_01176).
Step 4: GDP <=> GTP. ATP + GDP <=> ADP + GTP (R00330, EC 2.7.4.6). Catalysed by nucleoside-diphosphate kinase: ndk.

Adenine ribonucleotide degradation, AMP => Urate (module M00958, partly present):
Step 1: AMP => IMP. Reaction R00181. No gene is listed for this step.
Step 2: IMP => Inosine. Reaction R01126. No gene is listed for this step.
Step 3: From the substrate of step 1: AMP => Adenosine. Reaction R00183. No gene is listed for this step.
Step 4: Adenosine => Inosine. Adenosine + H2O <=> Inosine + Ammonia (R01560, EC 3.5.4.4). Catalysed by purine-nucleoside/S-methyl-5'-thioadenosine phosphorylase / adenosine deaminase: GARCT_01150.
Step 5: Inosine <=> Hypoxanthine. Inosine + Orthophosphate <=> Hypoxanthine + alpha-D-Ribose 1-phosphate (R01863, EC 2.4.2.1). Catalysed by purine-nucleoside phosphorylase: punA (GARCT_02289); purine-nucleoside phosphorylase: deoD (GARCT_01587); purine-nucleoside/S-methyl-5'-thioadenosine phosphorylase / adenosine deaminase: GARCT_01150.
Step 6: Hypoxanthine => Xanthine. Hypoxanthine + NAD+ + H2O <=> Xanthine + NADH + H+ (R01768, EC 1.17.1.4). Catalysed by xanthine dehydrogenase molybdenum-binding subunit: pucD (GARCT_02058); xanthine dehydrogenase FAD-binding subunit: pucC (GARCT_02059).
Step 7: Xanthine => Urate. Xanthine + NAD+ + H2O <=> Urate + NADH + H+ (R02103, EC 1.17.1.4). Catalysed by xanthine dehydrogenase molybdenum-binding subunit: pucD; xanthine dehydrogenase FAD-binding subunit: pucC.

Further reactions:
- Guanosine <=> Guanine. Guanosine + Orthophosphate <=> Guanine + alpha-D-Ribose 1-phosphate (R02147, EC 2.4.2.1). Catalysed by purine-nucleoside phosphorylase: punA; purine-nucleoside phosphorylase: deoD; purine-nucleoside/S-methyl-5'-thioadenosine phosphorylase / adenosine deaminase: GARCT_01150.
- D-Ribose 5-phosphate => 5-Phospho-alpha-D-ribose 1-diphosphate. ATP + D-Ribose 5-phosphate <=> AMP + 5-Phospho-alpha-D-ribose 1-diphosphate (R01049, EC 2.7.6.1). Catalysed by ribose-phosphate pyrophosphokinase: prs (GARCT_00054).
- 1-(5'-Phosphoribosyl)-5-amino-4-imidazolecarboxamide <=> 5-Amino-4-imidazolecarboxyamide. 1-(5'-Phosphoribosyl)-5-amino-4-imidazolecarboxamide + Diphosphate <=> 5-Amino-4-imidazolecarboxyamide + 5-Phospho-alpha-D-ribose 1-diphosphate (R04378, EC 2.4.2.7). Catalysed by adenine phosphoribosyltransferase: apt (GARCT_02630).
- Hypoxanthine => IMP. IMP + Diphosphate <=> Hypoxanthine + 5-Phospho-alpha-D-ribose 1-diphosphate (R01132, EC 2.4.2.8). Catalysed by hypoxanthine phosphoribosyltransferase: hpt (GARCT_00073).
- Adenine <=> Deoxyadenosine. Deoxyadenosine + Orthophosphate <=> Adenine + 2-Deoxy-D-ribose 1-phosphate (R02557, EC 2.4.2.1). Catalysed by purine-nucleoside phosphorylase: punA; purine-nucleoside phosphorylase: deoD.
- dADP <=> dATP. ATP + dADP <=> ADP + dATP (R01137, EC 2.7.4.6). Catalysed by nucleoside-diphosphate kinase: ndk.
- Deoxyinosine <=> Hypoxanthine. Deoxyinosine + Orthophosphate <=> Hypoxanthine + 2-Deoxy-D-ribose 1-phosphate (R02748, EC 2.4.2.1). Catalysed by purine-nucleoside phosphorylase: punA; purine-nucleoside phosphorylase: deoD.
- AMP <=> Adenine. AMP + Diphosphate <=> Adenine + 5-Phospho-alpha-D-ribose 1-diphosphate (R00190, EC 2.4.2.7). Catalysed by adenine phosphoribosyltransferase: apt.
- Adenosine <=> Adenine. Adenosine + Orthophosphate <=> Adenine + alpha-D-Ribose 1-phosphate (R01561, EC 2.4.2.1). Catalysed by purine-nucleoside phosphorylase: punA; purine-nucleoside phosphorylase: deoD; purine-nucleoside/S-methyl-5'-thioadenosine phosphorylase / adenosine deaminase: GARCT_01150.
- Xanthine => Xanthosine 5'-phosphate. Xanthosine 5'-phosphate + Diphosphate <=> Xanthine + 5-Phospho-alpha-D-ribose 1-diphosphate (R02142, EC 2.4.2.22, 2.4.2.8). Catalysed by hypoxanthine phosphoribosyltransferase: hpt; xanthine phosphoribosyltransferase: xpt (GARCT_01556).
- Xanthosine <=> Xanthine. Xanthosine + Orthophosphate <=> Xanthine + alpha-D-Ribose 1-phosphate (R02297, EC 2.4.2.1). Catalysed by purine-nucleoside phosphorylase: punA; purine-nucleoside phosphorylase: deoD.
- Guanine => GMP. GMP + Diphosphate <=> Guanine + 5-Phospho-alpha-D-ribose 1-diphosphate (R01229, EC 2.4.2.22, 2.4.2.8). Catalysed by hypoxanthine phosphoribosyltransferase: hpt; xanthine phosphoribosyltransferase: xpt.
- dGDP <=> dGTP. ATP + dGDP <=> ADP + dGTP (R01857, EC 2.7.4.6). Catalysed by nucleoside-diphosphate kinase: ndk.
- dGTP => dGMP. dGTP + H2O <=> dGMP + Diphosphate (R01855, EC 3.6.1.-). Catalysed by XTP/dITP diphosphohydrolase: rdgB (GARCT_02707).
- N6-Succino-2-amino-2'-deoxyadenylate => dZMP. N6-Succino-2-amino-2'-deoxyadenylate <=> dZMP + Fumarate (R12851, EC 4.3.2.2). Catalysed by adenylosuccinate lyase: purB.
- dZDP => dZTP. dZDP + ATP <=> dZTP + ADP (R12853, EC 2.7.4.6). Catalysed by nucleoside-diphosphate kinase: ndk.
- Deoxyguanosine <=> Guanine. Deoxyguanosine + Orthophosphate <=> Guanine + 2-Deoxy-D-ribose 1-phosphate (R01969, EC 2.4.2.1). Catalysed by purine-nucleoside phosphorylase: punA; purine-nucleoside phosphorylase: deoD.
- ITP => IDP. ITP + H2O <=> IDP + Orthophosphate (R00719, EC 3.6.1.73). Catalysed by inosine/xanthosine triphosphatase: GARCT_02849.
- IDP <=> ITP. ATP + IDP <=> ADP + ITP (R00722, EC 2.7.4.6). Catalysed by nucleoside-diphosphate kinase: ndk.
- ITP => IMP. ITP + H2O <=> IMP + Diphosphate (R00720, EC 3.6.1.66). Catalysed by XTP/dITP diphosphohydrolase: rdgB.
- ADP-ribose => D-Ribose 5-phosphate. ADP-ribose + H2O <=> AMP + D-Ribose 5-phosphate (R01054, EC 3.6.1.13, 3.6.1.-). Catalysed by ADP-ribose diphosphatase: nudF (GARCT_02297).
- alpha-D-Ribose 1-phosphate <=> D-Ribose 5-phosphate (R01057, EC 5.4.2.2, 5.4.2.7). Catalysed by phosphoglucomutase: pgcA (GARCT_00571); phosphopentomutase: deoB (GARCT_02290); phosphomannomutase / phosphoglucomutase: algC (GARCT_00410).
- XTP => Xanthosine 5'-phosphate. XTP + H2O <=> Xanthosine 5'-phosphate + Diphosphate (R02720, EC 3.6.1.66). Catalysed by XTP/dITP diphosphohydrolase: rdgB.
- dIDP <=> dITP. ATP + dIDP <=> ADP + dITP (R03530, EC 2.7.4.6). Catalysed by nucleoside-diphosphate kinase: ndk.
- dITP => 2'-Deoxyinosine 5'-phosphate. dITP + H2O <=> 2'-Deoxyinosine 5'-phosphate + Diphosphate (R03531, EC 3.6.1.66). Catalysed by XTP/dITP diphosphohydrolase: rdgB.

Modules complete in this genome:
- De novo purine biosynthesis, PRPP + glutamine => IMP (M00048)
- Adenine ribonucleotide biosynthesis, IMP => ADP,ATP (M00049)
- Guanine ribonucleotide biosynthesis, IMP => GDP,GTP (M00050)
- Deoxyribonucleotide biosynthesis, ADP/GDP/CDP/UDP => dATP/dGTP/dCTP/dUTP (M00053)
- PRPP biosynthesis, ribose-5P => PRPP (M00005)
